One subsystem of AGORA2 Escherichia coli 93 001, a genome-scale metabolic model of Escherichia coli 93 001, version 2.01: 6 reactions and 10 genes.

reaction | equation | compartment | EC | gene rule | PMID
GTP:alpha-D-glucose-1-phosphate guanylyltransferase | D-Glucose 1-phosphate + GTP + H+ -> GDP-glucose + Diphosphate | cytosol | - | EC93001_RS06585 or WP_000011613.1 | -
CDP-3,6-dideoxy-D-glucose 2-epimerase | CDP-3,6-dideoxy-D-glucose <-> CDP-3,6-dideoxy-D-mannose | cytosol | - | EC93001_RS25550 | -
ADP:glucose-1-phosphate adenylyltransferase | ADP + D-Glucose 1-phosphate + H+ <-> ADP alpha-D-glucoside(2-) + phosphate | cytosol | - | WP_001090366.1 | -
Glucose-1-Phosphate Thymidylyltransferase | dTTP + D-Glucose 1-phosphate + H+ -> dTDP-glucose(2-) + Diphosphate | cytosol | 2.7.7.24 | WP_000676061.1 or EC93001_RS25565 | -
DTDPglucose 4, 6-Dehydratase | dTDP-glucose(2-) -> dTDP-4-dehydro-6-deoxy-alpha-D-glucose(2-) + H2O | cytosol | 4.2.1.46 | WP_001226597.1 or EC93001_RS25560 | -
ATP:D-ribose-5-phosphate 1-phosphotransferase | ATP + alpha-D-Ribose 5-phosphate <-> ADP + H+ + D-Ribose 1,5-bisphosphate | cytosol | - | WP_000068079.1 or EC93001_RS10290 | -

Subsystem: Nucleotide sugar metabolism